MODELID_3307911_with_groups (cnapy-org/metabolic-pathway-maps): Cofactor and Prosthetic Group Biosynthesis
Organism: Escherichia coli str. K-12 substr. MG1655
160 reactions and 137 genes.
The model file names no subsystems; reactions are grouped by the subsystem or pathway that their identifiers have in BiGG, VMH, KEGG or MetaCyc, so a group may be only a fragment of its pathway.

1. thiamine kinase (TMK), EC 2.7.1.89
   Thiamin + ATP => ADP + H+ + Thiamin monophosphate  (cytosol)
   Genes: thiK [b1106]

2. thiamine-phosphate kinase (TMPK), EC 2.7.4.16
   Thiamin monophosphate + ATP => ADP + Thiamine diphosphate  (cytosol)
   Genes: thiL [b0417]

3. _2-oxoglutarate decarboxylase (OXGDC2), EC 4.1.1.71
   2-Oxoglutarate + H+ + Thiamine diphosphate => CO2 + Succinate semialdehyde-thiamin diphosphate anion  (cytosol)
   Genes: menD [b2264]

4. _2-succinyl-6-hydroxy-2,4-cyclohexadiene 1-carboxylate synthase (SHCHCS2)
   Isochorismate + Succinate semialdehyde-thiamin diphosphate anion => Pyruvate + 2-Succinyl-6-hydroxy-2,4-cyclohexadiene-1-carboxylate + Thiamine diphosphate  (cytosol)
   Genes: menD [b2264]

5. O-succinylbenzoate-CoA synthase (SUCBZS), EC 4.2.1.113
   2-Succinyl-6-hydroxy-2,4-cyclohexadiene-1-carboxylate => H2O + o-Succinylbenzoate  (cytosol)
   Genes: menC [b2261]

6. o-succinylbenzoate-CoA ligase (SUCBZL), EC 6.2.1.26
   o-Succinylbenzoate + ATP + Coenzyme A => Diphosphate + O-Succinylbenzoyl-CoA + AMP  (cytosol)
   Genes: menE [b2260]

7. naphthoate synthase (NPHS), EC 4.1.3.36
   O-Succinylbenzoyl-CoA => 1,4-Dihydroxy-2-naphthoate + Coenzyme A  (cytosol)
   Genes: menB [b2262]

8. _1,4-dihydroxy-2-naphthoate octaprenyltransferase (DHNAOT4), EC 2.5.1.74
   all-trans-Octaprenyl diphosphate + 1,4-Dihydroxy-2-naphthoate + H+ => CO2 + Diphosphate + 2-Demethylmenaquinol 8  (cytosol)
   Genes: menA [b3930]

9. S-adenosylmethione:2-demthylmenaquinole methyltransferase (menaquinone 8) (AMMQLT8), EC 2.1.1.163
   2-Demethylmenaquinol 8 + S-Adenosyl-L-methionine => Menaquinol 8 + H+ + S-Adenosyl-L-homocysteine  (cytosol)
   Genes: ubiE [b3833]

10. _1-deoxy-D-xylulose 5-phosphate synthase (DXPS), EC 2.2.1.7
   Pyruvate + H+ + Glyceraldehyde 3-phosphate => CO2 + 1-deoxy-D-xylulose 5-phosphate  (cytosol)
   Genes: dxs [b0420]

11. Pyridoxine 5'-phosphate synthase (PDX5PS)
   O-Phospho-4-hydroxy-L-threonine + 1-deoxy-D-xylulose 5-phosphate + Nicotinamide adenine dinucleotide => CO2 + Phosphate + Nicotinamide adenine dinucleotide - reduced + Pyridoxine 5'-phosphate + 2 H2O + H+  (cytosol)
   Genes: pdxJ [b2564] and pdxA [b0052]

12. Pyridoxine 5-phosphate phosphatase (PDXPP), EC 3.1.3.74
   H2O + Pyridoxine 5'-phosphate => Pyridoxine + Phosphate  (cytosol)

13. pyridoxine kinase (PYDXNK), EC 2.7.1.35
   ATP + Pyridoxine => Pyridoxine 5'-phosphate + ADP + H+  (cytosol)
   Genes: pdxK [b2418]

14. pyridoxine 5'-phosphate oxidase (PDX5POi), EC 1.4.3.5
   Pyridoxine 5'-phosphate + O2 => Pyridoxal 5'-phosphate + Hydrogen peroxide  (cytosol)
   Genes: pdxH [b1638]

15. alanine transaminase (ALATA_L2)
   L-Alanine + Pyridoxal 5'-phosphate => Pyridoxamine 5'-phosphate + Pyruvate  (cytosol)
   Genes: ltaE [b0870] or glyA [b2551]

16. pyridoxamine 5'-phosphate oxidase (PYAM5PO), EC 1.4.3.5
   Pyridoxamine 5'-phosphate + H2O + O2 => Hydrogen peroxide + Ammonium + Pyridoxal 5'-phosphate  (cytosol)
   Genes: pdxH [b1638]

17. D-alanine transaminase (ALATA_D2)
   D-Alanine + Pyridoxal 5'-phosphate => Pyridoxamine 5'-phosphate + Pyruvate  (cytosol)
   Genes: glyA [b2551] or ltaE [b0870]

18. hypothetical enyme (HYPOE), EC 3.1.3.74
   H2O + Pyridoxamine 5'-phosphate => Pyridoxamine + Phosphate  (cytosol)

19. pyridoxamine kinase (PYDAMK), EC 2.7.1.35
   ATP + Pyridoxamine => Pyridoxamine 5'-phosphate + ADP + H+  (cytosol)
   Genes: pdxK [b2418]

20. Pyridoxal 5-phosphate phosphatase (PYDXPP), EC 3.1.3.74
   H2O + Pyridoxal 5'-phosphate => Phosphate + Pyridoxal  (cytosol)

21. pyridoxal kinase (PYDXK), EC 2.7.1.35
   Pyridoxal + ATP => ADP + Pyridoxal 5'-phosphate + H+  (cytosol)
   Genes: pdxK [b2418] or pdxY [b1636]

22. pyridoxine 5'-phosphate oxidase (anaerboic (PDX5PO2)
   Pyridoxine 5'-phosphate + Nicotinamide adenine dinucleotide => H+ + Nicotinamide adenine dinucleotide - reduced + Pyridoxal 5'-phosphate  (cytosol)

23. _1-deoxy-D-xylulose reductoisomerase (DXPRIi), EC 1.1.1.267
   1-deoxy-D-xylulose 5-phosphate + Nicotinamide adenine dinucleotide phosphate - reduced + H+ => Nicotinamide adenine dinucleotide phosphate + 2-C-methyl-D-erythritol 4-phosphate  (cytosol)
   Genes: dxr [b0173]

24. _2-C-methyl-D-erythritol 4-phosphate cytidylyltransferase (MEPCT), EC 2.7.7.60
   CTP + H+ + 2-C-methyl-D-erythritol 4-phosphate => Diphosphate + 4-(cytidine 5'-diphospho)-2-C-methyl-D-erythritol  (cytosol)
   Genes: ispD [b2747]

25. _4-(cytidine 5'-diphospho)-2-C-methyl-D-erythritol kinase (CDPMEK), EC 2.7.1.148
   4-(cytidine 5'-diphospho)-2-C-methyl-D-erythritol + ATP => ADP + H+ + 2-phospho-4-(cytidine 5'-diphospho)-2-C-methyl-D-erythritol  (cytosol)
   Genes: ispE [b1208]

26. _2-C-methyl-D-erythritol 2,4-cyclodiphosphate synthase (MECDPS), EC 4.6.1.12
   2-phospho-4-(cytidine 5'-diphospho)-2-C-methyl-D-erythritol => 2-C-methyl-D-erythritol 2,4-cyclodiphosphate + CMP  (cytosol)
   Genes: ispF [b2746]

27. _2C-methyl-D-erythritol 2,4 cyclodiphosphate dehydratase (MECDPDH2)
   2-C-methyl-D-erythritol 2,4-cyclodiphosphate + Nicotinamide adenine dinucleotide - reduced => H2O + Nicotinamide adenine dinucleotide + 1-hydroxy-2-methyl-2-(E)-butenyl 4-diphosphate  (cytosol)
   Genes: ispG [b2515]

28. _1-hydroxy-2-methyl-2-(E)-butenyl 4-diphosphate reductase (dmpp) (DMPPS), EC 1.17.1.2
   1-hydroxy-2-methyl-2-(E)-butenyl 4-diphosphate + Nicotinamide adenine dinucleotide - reduced + H+ => Dimethylallyl diphosphate + H2O + Nicotinamide adenine dinucleotide  (cytosol)
   Genes: ispH [b0029]

29. dimethylallyltranstransferase (DMATT), EC 2.5.1.1
   Isopentenyl diphosphate + Dimethylallyl diphosphate => Diphosphate + Geranyl diphosphate  (cytosol)
   Genes: ispA [b0421]

30. geranyltranstransferase (GRTT), EC 2.5.1.10
   Geranyl diphosphate + Isopentenyl diphosphate => Diphosphate + Farnesyl diphosphate  (cytosol)
   Genes: ispA [b0421]

31. Undecaprenyl diphosphate synthase (UDCPDPS), EC 2.5.1, 2.5.1.31, 2.5.1.
   Farnesyl diphosphate + 8 Isopentenyl diphosphate => 8 Diphosphate + Undecaprenyl diphosphate  (cytosol)
   Genes: ispU [b0174]

32. Octaprenyl pyrophosphate synthase (OCTDPS), EC 2.5.1.90
   Farnesyl diphosphate + 5 Isopentenyl diphosphate => 5 Diphosphate + all-trans-Octaprenyl diphosphate  (cytosol)
   Genes: ispB [b3187]

33. Hydroxybenzoate octaprenyltransferase (HBZOPT), EC 2.5.1.39
   all-trans-Octaprenyl diphosphate + 4-Hydroxybenzoate => Diphosphate + 3-Octaprenyl-4-hydroxybenzoate  (cytosol)
   Genes: ubiA [b4040]

34. Octaprenyl-hydroxybenzoate decarboxylase (OPHBDC), EC 4.1.1.98
   H+ + 3-Octaprenyl-4-hydroxybenzoate => 2-Octaprenylphenol + CO2  (cytosol)
   Genes: ubiD [b3843] or ubiX [b2311]

35. _2-Octaprenylphenol hydroxylase (anaerobic) (OPHHX3)
   2 ATP + 2-Octaprenylphenol + 3 H2O + Nicotinamide adenine dinucleotide => 2-Octaprenyl-6-hydroxyphenol + 2 ADP + Nicotinamide adenine dinucleotide - reduced + 2 Phosphate + 3 H+  (cytosol)

36. _2-octaprenyl-6-hydroxyphenol methylase (OHPHM), EC 2.1.1.222
   2-Octaprenyl-6-hydroxyphenol + S-Adenosyl-L-methionine => S-Adenosyl-L-homocysteine + H+ + 2-Octaprenyl-6-methoxyphenol  (cytosol)
   Genes: ubiG [b2232]

37. _2-octaprenyl-6-methoxyphenol hydroxylase (OMPHHX)
   0.5 O2 + 2-Octaprenyl-6-methoxyphenol => 2-Octaprenyl-6-methoxy-1,4-benzoquinol  (cytosol)
   Genes: ubiH [b2907]

38. _2-Octaprenyl-6-methoxy-benzoquinol methylase (OMBZLM), EC 2.1.1.201
   2-Octaprenyl-6-methoxy-1,4-benzoquinol + S-Adenosyl-L-methionine => S-Adenosyl-L-homocysteine + H+ + 2-Octaprenyl-3-methyl-6-methoxy- 1,4-benzoquinol  (cytosol)
   Genes: ubiE [b3833]

39. _2-Octaprenyl-3-methyl-6-methoxy-1,4-benzoquinol hydroxylase (OMMBLHX)
   0.5 O2 + 2-Octaprenyl-3-methyl-6-methoxy- 1,4-benzoquinol => 2-Octaprenyl-3-methyl-5-hydroxy-6-methoxy-1,4-benzoquinol  (cytosol)
   Genes: ubiF [b0662]

40. _3-Dimethylubiquinonol 3-methyltransferase (DMQMT), EC 2.1.1.64
   2-Octaprenyl-3-methyl-5-hydroxy-6-methoxy-1,4-benzoquinol + S-Adenosyl-L-methionine => Ubiquinol-8 + H+ + S-Adenosyl-L-homocysteine  (cytosol)
   Genes: ubiG [b2232]

41. _2-Octaprenyl-3-methyl-6-methoxy-1,4-benzoquinol hydroxylase (anaerobic) (OMMBLHX3)
   2-Octaprenyl-3-methyl-6-methoxy- 1,4-benzoquinol + 2 ATP + 3 H2O + Nicotinamide adenine dinucleotide => 2 Phosphate + 2 ADP + Nicotinamide adenine dinucleotide - reduced + 2-Octaprenyl-3-methyl-5-hydroxy-6-methoxy-1,4-benzoquinol + 3 H+  (cytosol)

42. _2-octaprenyl-6-methoxyphenol hydroxylase (anaerobic) (OMPHHX3)
   2 ATP + 2-Octaprenyl-6-methoxyphenol + 3 H2O + Nicotinamide adenine dinucleotide => 2-Octaprenyl-6-methoxy-1,4-benzoquinol + 2 ADP + Nicotinamide adenine dinucleotide - reduced + 2 Phosphate + 3 H+  (cytosol)

43. _2-Octaprenylphenol hydroxylase (OPHHX)
   0.5 O2 + 2-Octaprenylphenol => 2-Octaprenyl-6-hydroxyphenol  (cytosol)
   Genes: ubiB [b3835]

44. Heme O synthase (HEMEOS), EC 2.5.1.-
   H2O + Protoheme + Farnesyl diphosphate => Heme O + Diphosphate  (cytosol)
   Genes: cyoE [b0428]

45. isopentenyl-diphosphate D-isomerase (IPDDI), EC 5.3.3.2
   Isopentenyl diphosphate <=> Dimethylallyl diphosphate  (cytosol)
   Genes: idi [b2889]

46. _1-hydroxy-2-methyl-2-(E)-butenyl 4-diphosphate reductase (ipdp) (IPDPS), EC 1.17.1.2
   1-hydroxy-2-methyl-2-(E)-butenyl 4-diphosphate + Nicotinamide adenine dinucleotide - reduced + H+ => Isopentenyl diphosphate + H2O + Nicotinamide adenine dinucleotide  (cytosol)
   Genes: ispH [b0029]

47. thiazole phosphate synthesis (THZPSN)
   L-Cysteine + 1-deoxy-D-xylulose 5-phosphate + L-Tyrosine + ATP => CO2 + 4-Methyl-5-(2-phosphoethyl)-thiazole + H+ + 4-Hydroxy-benzyl alcohol + L-Alanine + Diphosphate + H2O + AMP  (cytosol)
   Genes: thiG [b3991] and thiH [b3990] and thiS [b4407] and thiI [b0423] and thiF [b3992] and iscS [b2530]

48. thiamine-phosphate diphosphorylase (TMPPP), EC 2.5.1.3
   4-Methyl-5-(2-phosphoethyl)-thiazole + H+ + 2-Methyl-4-amino-5-hydroxymethylpyrimidine diphosphate => Diphosphate + Thiamin monophosphate  (cytosol)
   Genes: thiE [b3993]

49. _8-amino-7-oxononanoate synthase (AOXSr), EC 2.3.1.47
   L-Alanine + Pimeloyl-CoA + H+ <=> CO2 + 8-Amino-7-oxononanoate + Coenzyme A  (cytosol)
   Genes: bioF [b0776]

50. adenosylmethionine-8-amino-7-oxononanoate transaminase (AMAOTr), EC 2.6.1.62
   S-Adenosyl-L-methionine + 8-Amino-7-oxononanoate <=> S-Adenosyl-4-methylthio-2-oxobutanoate + 7,8-Diaminononanoate  (cytosol)
   Genes: bioA [b0774]

51. dethiobiotin synthase (DBTS), EC 6.3.3.3
   CO2 + 7,8-Diaminononanoate + ATP => Dethiobiotin + ADP + Phosphate + 3 H+  (cytosol)
   Genes: bioD [b0778]

52. Biotin synthase (BTS4), EC 2.8.1.6
   Dethiobiotin + Sulfur + S-Adenosyl-L-methionine => Biotin + L-Methionine + H+ + 5'-Deoxyadenosine  (cytosol)
   Genes: bioB [b0775]

53. _5'-deoxyadenosine nuclosidase (5DOAN)
   H2O + 5'-Deoxyadenosine => 5'-deoxyribose + Adenine  (cytosol)
   Genes: mtn [b0159]

54. thiamin pyrophosphatase (TDP), EC 3.6.1, 3.6.1.-, 3.6.1.15
   H2O + Thiamine diphosphate => Phosphate + H+ + Thiamin monophosphate  (cytosol)
   Genes: nudJ [b1134]

55. _4-amino-4-deoxychorismate synthase (ADCS), EC 2.6.1.85
   L-Glutamine + chorismate => L-Glutamate + 4-amino-4-deoxychorismate  (cytosol)
   Genes: pabA [b3360] and pabB [b1812]

56. _4-aminobenzoate synthase (ADCL), EC 4.1.3.38
   4-amino-4-deoxychorismate => Pyruvate + 4-Aminobenzoate + H+  (cytosol)
   Genes: pabC [b1096]

57. dihydropteroate synthase (DHPS2), EC 2.5.1.15
   4-Aminobenzoate + 6-hydroxymethyl-dihydropterin pyrophosphate => Diphosphate + Dihydropteroate  (cytosol)
   Genes: folP [b3177]

58. dihydrofolate synthase (DHFS), EC 6.3.2.12, 6.3.2.17
   L-Glutamate + ATP + Dihydropteroate => ADP + 7,8-Dihydrofolate + Phosphate + H+  (cytosol)
   Genes: folC [b2315]

59. dihydrofolate reductase (DHFR), EC 1.5.1.3
   Nicotinamide adenine dinucleotide phosphate - reduced + H+ + 7,8-Dihydrofolate <=> Nicotinamide adenine dinucleotide phosphate + 5,6,7,8-Tetrahydrofolate  (cytosol)
   Genes: folA [b0048] or folM [b1606]

60. gamma-glutamylcysteine synthetase (GLUCYS), EC 6.3.2.2
   L-Glutamate + L-Cysteine + ATP => Phosphate + ADP + gamma-L-Glutamyl-L-cysteine + H+  (cytosol)
   Genes: gshA [b2688]

61. glutathione synthetase (GTHS), EC 6.3.2.3
   gamma-L-Glutamyl-L-cysteine + Glycine + ATP => Phosphate + Reduced glutathione + ADP + H+  (cytosol)
   Genes: gshB [b2947]

62. formaldehyde glutathione ligase (spontaneous) (FALGTHLs), EC 4.4.1.22
   Formaldehyde + Reduced glutathione <=> hydroxymethylglutathione  (cytosol)
   Genes: none (spontaneous)

63. formaldehyde dehydrogenase (FALDH2), EC 1.1.1, 1.1.1.284
   hydroxymethylglutathione + Nicotinamide adenine dinucleotide <=> H+ + S-Formylglutathione + Nicotinamide adenine dinucleotide - reduced  (cytosol)
   Genes: frmA [b0356]

64. S-Formylglutathione hydralase (SFGTHi), EC 3.1.2.12
   H2O + S-Formylglutathione => H+ + Reduced glutathione + Formate  (cytosol)
   Genes: yeiG [b2154] or frmB [b0355]

65. glutathione oxidoreductase (GTHOr), EC 1.8.1.7
   Oxidized glutathione + Nicotinamide adenine dinucleotide phosphate - reduced + H+ <=> 2 Reduced glutathione + Nicotinamide adenine dinucleotide phosphate  (cytosol)
   Genes: gor [b3500]

66. O-Phospho-4-hydroxy-L-threonine:2-oxoglutarate aminotransferase (OHPBAT), EC 2.6.1.52
   L-Glutamate + 2-Oxo-3-hydroxy-4-phosphobutanoate <=> 2-Oxoglutarate + O-Phospho-4-hydroxy-L-threonine  (cytosol)
   Genes: serC [b0907]

67. _4-Hydroxy-L-threonine synthase (4HTHRS), EC 4.2.3, 4.2.3.1
   H2O + O-Phospho-4-hydroxy-L-threonine => 4-Hydroxy-L-threonine + Phosphate  (cytosol)
   Genes: thrC [b0004]

68. Glutamyl-tRNA synthetase (GLUTRS), EC 6.1.1, 6.1.1.17, 6.1.1.24
   L-Glutamate + tRNA (Glu) + ATP => L-Glutamyl-tRNA(Glu) + Diphosphate + AMP  (cytosol)
   Genes: gltX [b2400]

69. glutamyl-tRNA reductase (GLUTRR), EC 1.2.1.70
   L-Glutamyl-tRNA(Glu) + Nicotinamide adenine dinucleotide phosphate - reduced + H+ => L-Glutamate 1-semialdehyde + tRNA (Glu) + Nicotinamide adenine dinucleotide phosphate  (cytosol)
   Genes: hemA [b1210]

70. glutamate-1-semialdehyde aminotransferase (G1SAT), EC 5.4.3.8
   L-Glutamate 1-semialdehyde <=> 5-Amino-4-oxopentanoate  (cytosol)
   Genes: hemL [b0154]

71. porphobilinogen synthase (PPBNGS), EC 4.2.1.24
   2 5-Amino-4-oxopentanoate => 2 H2O + H+ + Porphobilinogen  (cytosol)
   Genes: hemB [b0369]

72. hydroxymethylbilane synthase (HMBS), EC 2.5.1.61, 4.3.1.8
   H2O + 4 Porphobilinogen => Hydroxymethylbilane + 4 Ammonium  (cytosol)
   Genes: hemC [b3805]

73. uroporphyrinogen-III synthase (UPP3S), EC 4.2.1.75
   Hydroxymethylbilane => H2O + Uroporphyrinogen III  (cytosol)
   Genes: hemD [b3804]

74. uroporphyrinogen decarboxylase (uroporphyrinogen III) (UPPDC1), EC 4.1.1.37
   Uroporphyrinogen III + 4 H+ => 4 CO2 + Coproporphyrinogen III  (cytosol)
   Genes: hemE [b3997]

75. Oxygen Independent coproporphyrinogen-III oxidase (CPPPGO2), EC 1.3.98.3, 1.3.99.22
   Coproporphyrinogen III + 2 S-Adenosyl-L-methionine => 2 CO2 + Protoporphyrinogen IX + 2 L-Methionine + 2 5'-Deoxyadenosine  (cytosol)
   Genes: hemN [b3867]

76. protoporphyrinogen oxidase (anaerobic) (PPPGO3), EC 1.3.3.4
   3 Fumarate + Protoporphyrinogen IX => 3 Succinate + Protoporphyrin  (cytosol)
   Genes: hemG [b3850]

77. Ferrochelatase (FCLT), EC 4.99.1.1
   Fe2+ + Protoporphyrin => Protoheme + 2 H+  (cytosol)
   Genes: hemH [b0475]

78. protoporphyrinogen oxidase (aerobic) (PPPGO), EC 1.3.3.4
   Protoporphyrinogen IX + 1.5 O2 => 3 H2O + Protoporphyrin  (cytosol)
   Genes: hemG [b3850]

79. coproporphyrinogen oxidase (O2 required) (CPPPGO), EC 1.3.3.3
   Coproporphyrinogen III + 2 H+ + O2 => 2 CO2 + Protoporphyrinogen IX + 2 H2O  (cytosol)
   Genes: hemF [b2436]

80. uroporphyrinogen methyltransferase (UPP3MT), EC 2.1.1.107
   Uroporphyrinogen III + 2 S-Adenosyl-L-methionine => H+ + dihydrosirohydrochlorin + 2 S-Adenosyl-L-homocysteine  (cytosol)
   Genes: hemX [b3803] or cysG [b3368]

81. sirohydrochlorin dehydrogenase (NAD) (SHCHD2), EC 1.3.1.76
   Nicotinamide adenine dinucleotide + dihydrosirohydrochlorin => H+ + Nicotinamide adenine dinucleotide - reduced + sirohydrochlorin  (cytosol)
   Genes: cysG [b3368]

82. sirohydrochlorin ferrochetalase (SHCHF), EC 4.99.1.4
   Fe2+ + sirohydrochlorin => 3 H+ + Siroheme  (cytosol)
   Genes: cysG [b3368]

83. GDP diphosphokinase (GDPDPK), EC 2.7.6.5
   ATP + GDP => Guanosine 3',5'-bis(diphosphate) + H+ + AMP  (cytosol)
   Genes: relA [b2784] or spoT [b3650]

84. guanosine-3',5'-bis(diphosphate) 3'-diphosphatase (PPGPPDP), EC 3.1.7.2
   H2O + Guanosine 3',5'-bis(diphosphate) => Diphosphate + GDP  (cytosol)
   Genes: spoT [b3650]

85. acyl-carrier protein synthase (ACPS1), EC 2.7.8.7
   Coenzyme A + apoprotein => acyl carrier protein + Adenosine 3',5'-bisphosphate + H+  (cytosol)
   Genes: acpT [b3475] or acpS [b2563]

86. isochorismate synthase (ICHORS), EC 5.4.4.2
   chorismate <=> Isochorismate  (cytosol)
   Genes: menF [b2265]

87. isochorismatase (ICHORT), EC 3.3.2.1
   H2O + Isochorismate => Pyruvate + 2,3-Dihydro-2,3-dihydroxybenzoate  (cytosol)
   Genes: entB [b0595]

88. _2,3-dihydro-2,3-dihydroxybenzoate dehydrogenase (DHBD), EC 1.3.1.28
   Nicotinamide adenine dinucleotide + 2,3-Dihydro-2,3-dihydroxybenzoate <=> H+ + Nicotinamide adenine dinucleotide - reduced + 2,3-Dihydroxybenzoate  (cytosol)
   Genes: entA [b0596]

89. _2,3-dihydroxybenzoate adenylate synthase (DHBS), EC 2.7.7.58
   H+ + ATP + 2,3-Dihydroxybenzoate => Diphosphate + (2,3-Dihydroxybenzoyl)adenylate  (cytosol)
   Genes: entE [b0594]

90. enterochelin synthase (ENTCS)
   3 L-seryl-AMP + 3 (2,3-Dihydroxybenzoyl)adenylate => Enterochelin + 9 H+ + 6 AMP  (cytosol)
   Genes: entD [b0583]

91. cob(I)alamin adenosyltransferase (CBLAT), EC 2.5.1.17
   Cob(I)alamin + H+ + ATP <=> Adenosylcobalamin + Inorganic triphosphate  (cytosol)
   Genes: btuR [b1270]

92. Cobinamide adenyltransferase (CBIAT), EC 2.5.1.17
   Cobinamide + H+ + ATP <=> Adenosyl cobinamide + Inorganic triphosphate  (cytosol)
   Genes: btuR [b1270]

93. Adenosyl cobinamide kinase (ADOCBIK), EC 2.7.1.156
   ATP + Adenosyl cobinamide => H+ + ADP + Adenosyl cobinamide phosphate  (cytosol)
   Genes: cobU [b1993]

94. Adenosyl cobinamide phosphate guanyltransferase (ACBIPGT), EC 2.7.7.62
   H+ + Adenosyl cobinamide phosphate + GTP => Diphosphate + Adenosine-GDP-cobinamide  (cytosol)
   Genes: cobU [b1993]

95. Adenosylcobalamin 5'-phosphate synthase (ADOCBLS), EC 2.7.8.26
   N1-(alpha-D-ribosyl)-5,6-dimethylbenzimidazole + Adenosine-GDP-cobinamide => GMP + Adenosylcobalamin + H+  (cytosol)
   Genes: cobS [b1992]

96. L-aspartate oxidase (ASPO3)
   L-Aspartate + Ubiquinone-8 => Ubiquinol-8 + H+ + Iminoaspartate  (cytosol)
   Genes: nadB [b2574]

97. quinolinate synthase (QULNS), EC 2.5.1.72
   Dihydroxyacetone phosphate + Iminoaspartate => 2 H2O + Phosphate + Quinolinate  (cytosol)
   Genes: nadA [b0750]

98. nicotinate-nucleotide diphosphorylase (carboxylating) (NNDPR), EC 2.4.2.19
   5-Phospho-alpha-D-ribose 1-diphosphate + Quinolinate + 2 H+ => CO2 + Diphosphate + Nicotinate D-ribonucleotide  (cytosol)
   Genes: nadC [b0109]

99. Nicotinate-nucleotide dimethylbenzimidazole phosphoribosyltransferase (NNDMBRT), EC 2.4.2.21
   5,6-Dimethylbenzimidazole + Nicotinate D-ribonucleotide => H+ + N1-(5-Phospho-alpha-D-ribosyl)-5,6-dimethylbenzimidazole + Nicotinate  (cytosol)
   Genes: cobT [b1991]

100. alpha-ribazole 5-phosphate phosphatase (RZ5PP), EC 3.1.3.73
   H2O + N1-(5-Phospho-alpha-D-ribosyl)-5,6-dimethylbenzimidazole => Phosphate + N1-(alpha-D-ribosyl)-5,6-dimethylbenzimidazole  (cytosol)
   Genes: cobC [b0638]

101. nicotinic acid mononucleotide pyrophosphorylase (NAMNPP), EC 6.3.4.21
   5-Phospho-alpha-D-ribose 1-diphosphate + Nicotinate + H2O + ATP => ADP + Diphosphate + Phosphate + Nicotinate D-ribonucleotide  (cytosol)
   Genes: pncB [b0931]

102. L-aspartate oxidase (ASPO5), EC 1.5.99
   Fumarate + L-Aspartate => H+ + Succinate + Iminoaspartate  (cytosol)
   Genes: nadB [b2574]

103. L-aspartate oxidase (ASPO4)
   Menaquinone 8 + L-Aspartate => Menaquinol 8 + H+ + Iminoaspartate  (cytosol)
   Genes: nadB [b2574]

104. L-aspartate oxidase (ASPO6), EC 1.4.3.16
   O2 + L-Aspartate => H+ + Iminoaspartate + Hydrogen peroxide  (cytosol)
   Genes: nadB [b2574]

105. Biotin sulfoxide reductase (BSORy), EC 1.-.-.-
   d-biotin d-sulfoxide + Nicotinamide adenine dinucleotide phosphate - reduced + H+ => Biotin + Nicotinamide adenine dinucleotide phosphate + H2O  (cytosol)
   Genes: bisC [b3551]

106. Fe(III) reduction (FE3Ri)
   2 Fe3+ + Flavin adenine dinucleotide reduced => Flavin adenine dinucleotide oxidized + 2 Fe2+ + 2 H+  (cytosol)
   Genes: fre [b3844]

107. NAD synthase (nh3) (NADS1), EC 6.3.1.5, 6.3.5.1
   Deamino-NAD+ + Ammonium + ATP => Nicotinamide adenine dinucleotide + Diphosphate + H+ + AMP  (cytosol)
   Genes: nadE [b1740]

108. _3,4-Dihydroxy-2-butanone-4-phosphate synthase (DB4PS), EC 4.1.99.12
   D-Ribulose 5-phosphate => 3,4-dihydroxy-2-butanone 4-phosphate + H+ + Formate  (cytosol)
   Genes: ribB [b3041]

109. riboflavin synthase (RBFSa), EC 2.5.1.78, 2.5.1.9
   3,4-dihydroxy-2-butanone 4-phosphate + 4-(1-D-Ribitylamino)-5-aminouracil => 2 H2O + 6,7-Dimethyl-8-(1-D-ribityl)lumazine + Phosphate  (cytosol)
   Genes: ribC [b1662]

110. riboflavin synthase (RBFSb), EC 2.5.1.9
   2 6,7-Dimethyl-8-(1-D-ribityl)lumazine => 4-(1-D-Ribitylamino)-5-aminouracil + Riboflavin  (cytosol)
   Genes: ribE [b0415]

111. flavin reductase (FLVR), EC 1.5.1.30, 1.5.1.41
   Nicotinamide adenine dinucleotide phosphate - reduced + H+ + Riboflavin => Reduced riboflavin + Nicotinamide adenine dinucleotide phosphate  (cytosol)
   Genes: fre [b3844] or (cysJ [b2764] and cysI [b2763])

112. riboflavin kinase (RBFK), EC 2.7.1.26
   ATP + Riboflavin => ADP + H+ + FMN  (cytosol)
   Genes: ribF [b0025]

113. FMN adenylyltransferase (FMNAT), EC 2.7.7.2
   H+ + ATP + FMN => Diphosphate + Flavin adenine dinucleotide oxidized  (cytosol)
   Genes: ribF [b0025]

114. FMN reductase (FMNRx2), EC 1.5.1.-, 1.5.1.38, 1.5.1.39
   Nicotinamide adenine dinucleotide phosphate - reduced + H+ + FMN => Reduced FMN + Nicotinamide adenine dinucleotide phosphate  (cytosol)
   Genes: ssuE [b0937] or fre [b3844] or (cysJ [b2764] and cysI [b2763])

115. FMN reductase (FMNRx), EC 1.5.1.-, 1.5.1.36, 1.5.1.39
   H+ + Nicotinamide adenine dinucleotide - reduced + FMN => Reduced FMN + Nicotinamide adenine dinucleotide  (cytosol)
   Genes: fre [b3844] or ssuE [b0937]

116. flavin reductase (NAD) (FLVRx), EC 1.5.1.36, 1.5.1.41
   H+ + Nicotinamide adenine dinucleotide - reduced + Riboflavin => Reduced riboflavin + Nicotinamide adenine dinucleotide  (cytosol)
   Genes: fre [b3844]

117. _2,3-dihydroxybenzoylserine hydrolase (DHBSH)
   H2O + 2,3-dihydroxybenzoylserine => L-Serine + 2,3-Dihydroxybenzoate  (cytosol)

118. (L-seryl)adenylate synthase (SERASr)
   L-Serine + H+ + ATP <=> Diphosphate + L-seryl-AMP  (cytosol)
   Genes: entF [b0586]

119. Chorismate pyruvate lyase (CHRPL), EC 4.1.3.40
   chorismate => Pyruvate + 4-Hydroxybenzoate  (cytosol)
   Genes: ubiC [b4039]

120. GTP cyclohydrolase I (GTPCI), EC 3.5.4.16
   H2O + GTP => 2-Amino-4-hydroxy-6-(erythro-1,2,3-trihydroxypropyl)dihydropteridine triphosphate + H+ + Formate  (cytosol)
   Genes: folE [b2153]

121. Dihydroneopterin triphosphate pyrophosphatase (DNTPPA), EC 3.6.1.67
   H2O + 2-Amino-4-hydroxy-6-(erythro-1,2,3-trihydroxypropyl)dihydropteridine triphosphate => Dihydroneopterin monophosphate + H+ + Diphosphate  (cytosol)
   Genes: nudB [b1865] or mutT [b0099]

122. Dihydroneopterin monophosphate dephosphorylase (DNMPPA), EC 3.6.1, 3.6.1.-
   Dihydroneopterin monophosphate + H2O => Dihydroneopterin + Phosphate  (cytosol)

123. dihydroneopterin triphosphate 2'-epimerase (DHPTPE), EC 5.1.99.
   2-Amino-4-hydroxy-6-(erythro-1,2,3-trihydroxypropyl)dihydropteridine triphosphate <=> dihydromonapterin-triphosphate  (cytosol)
   Genes: folX [b2303]

124. GTP diphosphokinase (GTPDPK), EC 2.7.6.5
   ATP + GTP => Guanosine 3'-diphosphate 5'-triphosphate + H+ + AMP  (cytosol)
   Genes: relA [b2784]

125. guanosine-5'-triphosphate,3'-diphosphate diphosphatase (GTPDPDP), EC 3.6.1.11, 3.6.1.40
   H2O + Guanosine 3'-diphosphate 5'-triphosphate => Phosphate + Guanosine 3',5'-bis(diphosphate) + H+  (cytosol)
   Genes: gpp [b3779]

126. _4-amino-2-methyl-5-phosphomethylpyrimidine synthetase (AMPMS2)
   Nicotinamide adenine dinucleotide + H2O + 5-amino-1-(5-phospho-D-ribosyl)imidazole => 4-Amino-2-methyl-5-phosphomethylpyrimidine + Nicotinamide adenine dinucleotide - reduced + 3 H+ + 2 Formate  (cytosol)
   Genes: thiC [b3994]

127. phosphomethylpyrimidine kinase (PMPK), EC 2.7.4.7
   ATP + 4-Amino-2-methyl-5-phosphomethylpyrimidine => ADP + 2-Methyl-4-amino-5-hydroxymethylpyrimidine diphosphate  (cytosol)
   Genes: thiD [b2103]

128. _2-Methyl-4-amino-5-hydroxymethylpyrimidine diphosphatase (2MAHMP)
   H2O + 2-Methyl-4-amino-5-hydroxymethylpyrimidine diphosphate => Phosphate + H+ + 4-Amino-2-methyl-5-phosphomethylpyrimidine  (cytosol)
   Genes: cof [b0446] or nudJ [b1134]

129. FAD reductase (FADRx), EC 1.5.1.36, 1.5.1.37, 1.5.1.45
   H+ + Flavin adenine dinucleotide oxidized + Nicotinamide adenine dinucleotide - reduced => Nicotinamide adenine dinucleotide + Flavin adenine dinucleotide reduced  (cytosol)
   Genes: fre [b3844]

130. FAD reductase (FADRx2), EC 1.5.1.30, 1.5.1.45
   Nicotinamide adenine dinucleotide phosphate - reduced + H+ + Flavin adenine dinucleotide oxidized => Flavin adenine dinucleotide reduced + Nicotinamide adenine dinucleotide phosphate  (cytosol)
   Genes: cysJ [b2764] and cysI [b2763]

131. aspartate 1-decarboxylase (ASP1DC), EC 4.1.1.11, 4.1.1.15
   H+ + L-Aspartate => beta-Alanine + CO2  (cytosol)
   Genes: panD [b0131]

132. pantothenate synthase (PANTS), EC 6.3.2.1
   beta-Alanine + ATP + (R)-Pantoate => (R)-Pantothenate + Diphosphate + H+ + AMP  (cytosol)
   Genes: panC [b0133]

133. pantothenate kinase (PNTK), EC 2.7.1.33
   (R)-Pantothenate + ATP => ADP + H+ + D-4'-Phosphopantothenate  (cytosol)
   Genes: coaA [b3974]

134. phosphopantothenate-cysteine ligase (PPNCL2), EC 6.3.2.5
   D-4'-Phosphopantothenate + L-Cysteine + CTP => CMP + Diphosphate + N-((R)-4-Phosphopantothenoyl)-L-cysteine + H+  (cytosol)
   Genes: dfp [b3639]

135. phosphopantothenoylcysteine decarboxylase (PPCDC), EC 4.1.1.36
   H+ + N-((R)-4-Phosphopantothenoyl)-L-cysteine => CO2 + Pantetheine 4'-phosphate  (cytosol)
   Genes: dfp [b3639]

136. pantetheine-phosphate adenylyltransferase (PTPATi), EC 2.7.7.3
   H+ + ATP + Pantetheine 4'-phosphate => Diphosphate + Dephospho-CoA  (cytosol)
   Genes: coaD [b3634]

137. dephospho-CoA kinase (DPCOAK), EC 2.7.1.24
   Dephospho-CoA + ATP => ADP + H+ + Coenzyme A  (cytosol)
   Genes: coaE [b0103]

138. triphosphoribosyl-dephospho-CoA synthase (TPRDCOAS), EC 2.4.2.52
   Dephospho-CoA + ATP => 2'-(5''-triphosphoribosyl)-3'-dephospho-CoA + Adenine  (cytosol)
   Genes: citG [b0613]

139. NAD diphosphatase (NADDP), EC 3.6.1.22, 3.6.1.9
   H2O + Nicotinamide adenine dinucleotide => 2 H+ + NMN + AMP  (cytosol)
   Genes: ligA [b2411] or nudC [b3996]

140. nicotinamide-nucleotide adenylyltransferase (NMNAT), EC 2.7.7.1, 2.7.7.18
   H+ + ATP + NMN => Diphosphate + Nicotinamide adenine dinucleotide  (cytosol)
   Genes: nadD [b0639] or nadR [b4390]

141. nicotinamide-nucleotide amidase (NMNDA), EC 3.5.1.42
   H2O + NMN => Nicotinate D-ribonucleotide + Ammonium  (cytosol)

142. NMN nucleosidase (NMNN), EC 3.2.2.14
   H2O + NMN => Nicotinamide + H+ + alpha-D-Ribose 5-phosphate  (cytosol)

143. nicotinamidase (NNAM), EC 3.5.1.19
   H2O + Nicotinamide => Ammonium + Nicotinate  (cytosol)
   Genes: pncA [b1768]

144. glutathione hydralase (periplasmic) (GTHRDHpp), EC 3.4.19, 3.4.19.13
   Reduced glutathione + H2O => L-Glutamate + Cys-Gly  (periplasm)
   Genes: ggt [b3447]

145. NAD nucleosidase (NADN), EC 3.2.2.5, 3.2.2.6, 3.5.1.-
   H2O + Nicotinamide adenine dinucleotide => ADPribose + H+ + Nicotinamide  (cytosol)

146. hydroxyethylthiazole kinase (HETZK), EC 2.7.1.50
   4-Methyl-5-(2-hydroxyethyl)-thiazole + ATP => ADP + H+ + 4-Methyl-5-(2-phosphoethyl)-thiazole  (cytosol)
   Genes: thiM [b2104]

147. NADP phosphatase (NADPPPS), EC 3.1.3.-, 3.1.3.1, 3.1.3.2
   H2O + Nicotinamide adenine dinucleotide phosphate => Phosphate + Nicotinamide adenine dinucleotide  (cytosol)

148. _1-Deoxy-D-xylulose kinase (DXYLK), EC 2.7.1
   1-deoxy-D-xylulose + ATP => ADP + H+ + 1-deoxy-D-xylulose 5-phosphate  (cytosol)
   Genes: xylB [b3564]

149. _3-methyl-2-oxobutanoate hydroxymethyltransferase (MOHMT), EC 2.1.2.11
   H2O + 3-Methyl-2-oxobutanoate + 5,10-Methylenetetrahydrofolate => 2-Dehydropantoate + 5,6,7,8-Tetrahydrofolate  (cytosol)
   Genes: panB [b0134]

150. _2-dehydropantoate 2-reductase (DPR), EC 1.1.1.169
   2-Dehydropantoate + Nicotinamide adenine dinucleotide phosphate - reduced + H+ => (R)-Pantoate + Nicotinamide adenine dinucleotide phosphate  (cytosol)
   Genes: panE [b0425] or ilvC [b3774]

151. _6-hydroxymethyl-dihydropterin pyrophosphokinase (HPPK2), EC 2.7.6.3
   6-hydroxymethyl dihydropterin + ATP => AMP + H+ + 6-hydroxymethyl-dihydropterin pyrophosphate  (cytosol)
   Genes: folK [b0142]

152. NAD kinase (NADK), EC 2.7.1.23
   Nicotinamide adenine dinucleotide + ATP => ADP + H+ + Nicotinamide adenine dinucleotide phosphate  (cytosol)
   Genes: nadK [b2615]

153. hydroxymethylpyrimidine kinase (ATP) (HMPK1), EC 2.7.1.49
   ATP + 4-Amino-5-hydroxymethyl-2-methylpyrimidine => ADP + 4-Amino-2-methyl-5-phosphomethylpyrimidine + H+  (cytosol)
   Genes: thiD [b2103] or pdxK [b2418]

154. GTP cyclohydrolase II (25drapp) (GTPCII2), EC 3.5.4.25
   GTP + 3 H2O => Diphosphate + 2 H+ + Formate + 2,5-Diamino-6-(ribosylamino)-4-(3H)-pyrimidinone 5'-phosphate  (cytosol)
   Genes: ribA [b1277]

155. diaminohydroxyphosphoribosylaminopryrimidine deaminase (25drapp) (DHPPDA2), EC 3.5.4.26
   H2O + H+ + 2,5-Diamino-6-(ribosylamino)-4-(3H)-pyrimidinone 5'-phosphate => Ammonium + 5-Amino-6-(5'-phosphoribosylamino)uracil  (cytosol)
   Genes: ribD [b0414]

156. _5-amino-6-(5-phosphoribosylamino)uracil reductase (APRAUR), EC 1.1.1.193
   Nicotinamide adenine dinucleotide phosphate - reduced + H+ + 5-Amino-6-(5'-phosphoribosylamino)uracil => Nicotinamide adenine dinucleotide phosphate + 5-Amino-6-(5'-phosphoribitylamino)uracil  (cytosol)
   Genes: ribD [b0414]

157. pyrimidine phosphatase (PMDPHT), EC 3.1.3.-, 3.1.3.104
   H2O + 5-Amino-6-(5'-phosphoribitylamino)uracil => Phosphate + 4-(1-D-Ribitylamino)-5-aminouracil  (cytosol)

158. Biotin sulfoxide reductase (BSORx)
   d-biotin d-sulfoxide + Nicotinamide adenine dinucleotide - reduced + H+ => Biotin + H2O + Nicotinamide adenine dinucleotide  (cytosol)
   Genes: bisC [b3551]

159. Erythrose 4-phosphate dehydrogenase (E4PD), EC 1.2.1.72
   D-Erythrose 4-phosphate + H2O + Nicotinamide adenine dinucleotide <=> 4-Phospho-D-erythronate + Nicotinamide adenine dinucleotide - reduced + 2 H+  (cytosol)
   Genes: epd [b2927]

160. Erythronate 4-phosphate (4per) dehydrogenase (PERD), EC 1.1.1.290
   Nicotinamide adenine dinucleotide + 4-Phospho-D-erythronate <=> H+ + Nicotinamide adenine dinucleotide - reduced + 2-Oxo-3-hydroxy-4-phosphobutanoate  (cytosol)
   Genes: pdxB [b2320]